Propanoate metabolism in Homo sapiens
Subsystem of blankName (saracardoso/Metabolic_Models), a genome-scale metabolic model of Homo sapiens. It holds 21 reactions and 45 genes.

1. MAR00153, EC 6.2.1.17, 6.2.1.1, 3.1.2.2
   ATP + CoA + propanoate -> AMP + PPi + propanoyl-CoA  (cytosol)
   Genes: ACSS3 or ACSS2 or ACSS1
   Evidence: PMID 11013297, 11013297, 10843999, 11150295, 1924964, 2009071, 7341659 Closed in the default model.

2. MAR04331, EC 6.2.1.17, 6.2.1.1
   AMP + H+ + propanoyl-CoA -> CoA + propinol adenylate  (cytosol)
   Genes: ACSS3 or ACSS2 or ACSS1
   Evidence: PMID 10843999, 1924964, 2009071, 2884217, 7341659 Closed in the default model.

3. MAR08078
   H2O + OAA + propanoyl-CoA -> 2-methylcitrate + CoA + H+  (cytosol)

4. MAR03800, EC 1.2.7.2
   2-oxobutyrate + CoA + NAD+ -> CO2 + NADH + propanoyl-CoA  (mitochondria)
   Genes: BCKDHB and DLD and DBT and BCKDHA
   Evidence: PMID 2649080, 283398, 3718468, 9381974

5. MAR03212, EC 1.3.99.3
   FAD + propanoyl-CoA -> acrylyl-CoA + FADH2  (mitochondria)
   Genes: ACAD10 or ACADM or ACADS or ACAD8 or ACAD9 or ACADSB or ACAD11 Closed in the default model.

6. MAR03797, EC 6.2.1.17
   AMP + PPi + propanoyl-CoA -> ATP + CoA + propanoate  (mitochondria)
   Genes: ACSS3 or ACSS2 or ACSS1
   Evidence: PMID 10843999, 11150295, 1924964, 2009071, 7341659 Closed in the default model.

7. MAR04460, EC 6.2.1.1, 6.2.1.17
   ATP + H+ + propanoate -> PPi + propinol adenylate  (mitochondria)
   Genes: ACSS3 or ACSS2 or ACSS1
   Evidence: PMID 10843999, 1924964, 2009071, 2884217, 7341659 Closed in the default model.

8. Formation of 2-Methyl-3-Oxo-Valeryl Coa, EC 2.3.1.9
   2 propanoyl-CoA <-> CoA + 2-Methyl-3-Oxo-Valeryl Coenzyme A  (mitochondria)
   Genes: ACAT1

9. Formation of 2-Methyl-3-Oxo-Valerate
   H2O + 2-Methyl-3-Oxo-Valeryl Coenzyme A -> CoA + H+ + 2-Methyl-3-Oxo-Valerate  (mitochondria)

10. MAR04105, EC 4.1.1.9
   H+ + malonyl-CoA -> acetyl-CoA + CO2  (cytosol)
   Genes: MLYCD
   Evidence: PMID 101148, 10455107, 15003260, 4180063, 4731972, 5578610, 9869665

11. MAR04106, EC 4.1.1.9
   H+ + malonyl-CoA -> acetyl-CoA + CO2  (mitochondria)
   Genes: MLYCD
   Evidence: PMID 101148, 10455107, 15003260, 4180063, 4731972, 5578610, 9869665

12. MAR04107, EC 4.1.1.9
   H+ + malonyl-CoA -> acetyl-CoA + CO2  (peroxisome)
   Genes: MLYCD
   Evidence: PMID 101148, 10455107, 15003260, 4180063, 4731972, 5578610, 9869665

13. MAR04459, EC 6.2.1.1, 6.2.1.17
   ATP + H+ + propanoate -> PPi + propinol adenylate  (cytosol)
   Genes: ACSS3 or ACSS2 or ACSS1
   Evidence: PMID 10843999, 1924964, 2009071, 2884217, 7341659 Closed in the default model.

14. MAR04464, EC 4.1.1.4
   acetoacetate + H+ -> acetone + CO2  (mitochondria)
   Evidence: PMID 4076528, 4624981, 963888

15. MAR04741, EC 3.1.2.4
   3-hydroxypropionyl-CoA + H2O -> CoA + H+ + hydracrylate  (mitochondria)
   Genes: HIBCH
   Evidence: PMID 10989434, 8188708, 8824301

16. MAR04497, EC 1.1.1.59
   hydracrylate + NAD+ -> 3-oxopropanoate + H+ + NADH  (mitochondria)
   Genes: DHCR24
   Evidence: PMID 13672942 Closed in the default model.

17. MAR04282, EC 1.2.1.18, 1.2.1.27
   3-oxopropanoate + CoA + NAD+ -> acetyl-CoA + CO2 + NADH  (mitochondria)
   Genes: ALDH6A1
   Evidence: PMID 10989432, 1527093, 2768248, 4285894 Closed in the default model.

18. MAR09803
   2 H+ + malonyl-CoA + NADPH -> H2O + NADP+ + 3-oxopropionyl-CoA  (mitochondria) Closed in the default model.

19. MAR09804, EC 1.1.1.-
   3-hydroxypropionyl-CoA + NADP+ -> H+ + NADPH + 3-oxopropionyl-CoA  (mitochondria)
   Genes: HSD17B14 or HSD3B7 or DHRS2 or HTATIP2 or RDH10 or MDH1B or RDH12 or CBR4 or CTBP1 or RDH13 or BDH2 or HSD11B1L or SDR9C7 or SDR16C5 or HSD11B2 or SDR42E2 or SDR42E1 or WWOX or AKR1C1 or ADH5 or AKR1B10 or HSD17B11 or AKR1C4 or HSD17B8 or AKR1B15 or RDH14 Closed in the default model.

20. Acetate Coenzyme A Ligase (ADP-Forming), EC 6.2.1.13
   ATP + CoA + propanoate -> ADP + Pi + propanoyl-CoA  (cytosol)
   Genes: ACSS2
   Evidence: PMID 10843999

21. Formation of 2-Methyl-3-Hydroxy-Valerate
   H+ + NADH + 2-Methyl-3-Oxo-Valerate <-> NAD+ + 2-Methyl-3-Hydroxy-Valerate  (cytosol)

Genes: ACSS3, ACSS2, ACSS1, ACAD10, ACADM, ACADS, ACAD8, ACAD9, ACADSB, ACAD11, BCKDHB, DLD, DBT, BCKDHA, MLYCD, ALDH6A1, DHCR24, HIBCH, HSD17B14, HSD3B7, DHRS2, HTATIP2, RDH10, MDH1B, RDH12, CBR4, CTBP1, RDH13, BDH2, HSD11B1L, SDR9C7, SDR16C5, HSD11B2, SDR42E2, SDR42E1, WWOX, AKR1C1, ADH5, AKR1B10, HSD17B11, AKR1C4, HSD17B8, AKR1B15, RDH14, ACAT1